One subsystem of AGORA2 Salmonella enterica subsp enterica serovar Agona str 07 O 05, a genome-scale metabolic model of Salmonella enterica subsp enterica serovar Agona str 07 O 05, version 2.01: 24 reactions and 18 genes.

reaction | equation | compartment | EC | gene rule | PMID
oxidoreductase | 2-Octaprenyl-3-methyl-6-methoxy-1,4-benzoquinone + NADPH + O2 -> H2O + NADP+ + 2-Octaprenyl-3-methyl-5-hydroxy-6-methoxy-1,4-benzoquinone | cytosol | 1.14.13.- | 1265611.3.4484_16.peg | -
3-demethylubiquinone-9 3-o-methyltransferase | S-Adenosyl-L-methionine + 2-Octaprenyl-3-methyl-5-hydroxy-6-methoxy-1,4-benzoquinone <-> S-Adenosyl-L-homocysteine + Ubiquinone-8 | cytosol | 2.1.1.64 | 1265611.3.1649_11.peg or 1265611.3.1649_11.peg or 1265611.3.3747_11.peg or 1265611.3.3747_11.peg | -
S-adenosylmethione:2-demthylmenaquinone methyltransferase (menaquinone 8) | 2-Demethylmenaquinone 8 + S-Adenosyl-L-methionine <-> S-Adenosyl-L-homocysteine + H+ + Menaquinone 8 | cytosol | - | 1265611.3.4113.peg | -
S-adenosylmethione:2-demthylmenaquinole methyltransferase (menaquinone 8) | 2-Demethylmenaquinol 8 + S-Adenosyl-L-methionine -> S-Adenosyl-L-homocysteine + H+ + Menaquinol 8 | cytosol | 2.1.1.163 | - | -
Chorismate pyruvate lyase | chorismate -> 4-hydroxybenzoate + Pyruvate | cytosol | 4.1.3.40 | 1265611.3.1730_1.peg | -
Hydroxybenzoate octaprenyltransferase | 4-hydroxybenzoate + all-trans-Octaprenyl diphosphate -> 3-Octaprenyl-4-hydroxybenzoate + Diphosphate | cytosol | 2.5.1.39 | 1265611.3.1729_4.peg | -
Octaprenyl-hydroxybenzoate decarboxylase | 3-Octaprenyl-4-hydroxybenzoate + H+ -> 2-Octaprenylphenol + CO2 | cytosol | 4.1.1.- | 1265611.3.4121_6.peg | -
R04987 | 2-Octaprenylphenol + H+ + NADPH + O2 -> 2-Octaprenyl-6-hydroxyphenol + H2O + NADP+ | cytosol | 1.14.13.- | 1265611.3.263.peg | -
2-octaprenyl-6-hydroxyphenol methylase | 2-Octaprenyl-6-hydroxyphenol + S-Adenosyl-L-methionine -> 2-Octaprenyl-6-methoxyphenol + S-Adenosyl-L-homocysteine + H+ | cytosol | 2.1.1.222, 2.1.1.64 | 1265611.3.1649_11.peg or 1265611.3.1649_11.peg or 1265611.3.3747_11.peg or 1265611.3.3747_11.peg | -
2-octaprenyl-6-methoxyphenol hydroxylase | 2-Octaprenyl-6-methoxyphenol + O2 -> 2-Octaprenyl-6-methoxy-1,4-benzoquinone + H2O | cytosol | 1.14.13.- | 1265611.3.265.peg | -
2-octaprenyl-6-methoxyphenol hydroxylase (anaerobic) | 2-Octaprenyl-6-methoxyphenol + 2 ATP + 3 H2O + NAD+ -> 2-Octaprenyl-6-methoxy-1,4-benzoquinol + 2 ADP + 3 H+ + NADH + 2 phosphate | cytosol | 1.14.13.- | - | -
2-Octaprenyl-6-methoxy-benzoquinol methylase | 2-Octaprenyl-6-methoxy-1,4-benzoquinol + S-Adenosyl-L-methionine -> 2-Octaprenyl-3-methyl-6-methoxy- 1,4-benzoquinol + S-Adenosyl-L-homocysteine + H+ | cytosol | 2.1.1.201 | - | -
2-Octaprenyl-3-methyl-6-methoxy-1,4-benzoquinol hydroxylase (anaerobic) | 2-Octaprenyl-3-methyl-6-methoxy- 1,4-benzoquinol + 2 ATP + 3 H2O + NAD+ -> 2-Octaprenyl-3-methyl-5-hydroxy-6-methoxy-1,4-benzoquinol + 2 ADP + 3 H+ + NADH + 2 phosphate | cytosol | 1.14.13.- | - | -
3-Dimethylubiquinonol 3-methyltransferase | 2-Octaprenyl-3-methyl-5-hydroxy-6-methoxy-1,4-benzoquinol + S-Adenosyl-L-methionine -> S-Adenosyl-L-homocysteine + H+ + Ubiquinol-8 | cytosol | 2.1.1.64 | - | -
2-Octaprenylphenol hydroxylase (anaerobic) | 2-Octaprenylphenol + 2 ATP + 3 H2O + NAD+ -> 2-Octaprenyl-6-hydroxyphenol + 2 ADP + 3 H+ + NADH + 2 phosphate | cytosol | - | - | -
isochorismate synthase | chorismate <-> Isochorismate | cytosol | 5.4.99.6 | 1265611.3.1620.peg | -
2-succinyl-5-enolpyruvyl-6-hydroxy-3-cyclohexene-1-carboxylic-acid synthase | 2-Oxoglutarate + H+ + Isochorismate -> 2-Succinyl-5-enolpyruvyl-6-hydroxy-3-cyclohexene-1-carboxylate + CO2 | cytosol | 2.2.1.9 | 1265611.3.1621.peg | -
2-succinyl-6-hydroxy-2,4-cyclohexadiene-1-carboxylate synthase | 2-Succinyl-5-enolpyruvyl-6-hydroxy-3-cyclohexene-1-carboxylate -> 2-Succinyl-6-hydroxy-2,4-cyclohexadiene-1-carboxylate + Pyruvate | cytosol | 4.2.99.20 | 1265611.3.1622.peg | -
O-succinylbenzoate-CoA synthase | 2-Succinyl-6-hydroxy-2,4-cyclohexadiene-1-carboxylate -> H2O + o-Succinylbenzoate | cytosol | 4.2.1.- | 1265611.3.1624.peg | -
o-succinylbenzoate-CoA ligase | ATP + CoA + o-Succinylbenzoate -> AMP + Diphosphate + O-Succinylbenzoyl-CoA | cytosol | 6.2.1.26 | 1265611.3.1625.peg | -
1,4-dihydroxy-2-naphthoyl-CoA synthase | H+ + O-Succinylbenzoyl-CoA -> 1,4-Dihydroxy-2-naphthoyl-CoA + H2O | cytosol | - | SA07_RS14485 | -
1,4-dihydroxy-2-naphthoyl-CoA hydrolase | 1,4-Dihydroxy-2-naphthoyl-CoA + H2O -> CoA + 1,4-Dihydroxy-2-naphthoate + H+ | cytosol | - | 1265611.3.495.peg | -
1,4-dihydroxy-2-naphthoate octaprenyltransferase | 1,4-Dihydroxy-2-naphthoate + all-trans-Octaprenyl diphosphate -> 2-Demethylmenaquinone 8 + CO2 + H+ + Diphosphate | cytosol | - | 1265611.3.3344.peg | -
naphthoate synthase | O-Succinylbenzoyl-CoA -> CoA + 1,4-Dihydroxy-2-naphthoate | cytosol | 4.1.3.36 | 1265611.3.1623.peg | -

Subsystem: Ubiquinone and other terpenoid-quinone biosynthesis